Pentose phosphate pathway in Helicobacter pylori Sat464
Subsystem of 794851.3 (emmamglass/PATHGENN), a genome-scale metabolic model of Helicobacter pylori Sat464. It holds 14 reactions and 14 genes.
The model file names no subsystems; reactions are grouped by the subsystem or pathway that their identifiers have in BiGG, VMH, KEGG or MetaCyc, so a group may be only a fragment of its pathway.
Identifiers like hpt:HPSAT_03085 are KEGG genes, often of other species, which seem to stand in for this genome's matching genes.

reaction | equation | compartment | EC | gene rule | PMID
rxn38273_c: 5-phosphoribose pyrophosphorylase | ATP + ribose-5-phosphate <-> AMP + H+ + PRPP | cytosol | 2.7.6.1 | hpt:HPSAT_03085 | -
rxn34262_c: Phosphoglucomutase | Ribose 1-phosphate <-> alpha-D-Ribose 5-phosphate | cytosol | 5.4.2.2, 5.4.2.7 | hpt:HPSAT_06165 or hpt:HPSAT_05690 or stur:STURON_00823 | -
rxn34273_c: Transketolase | D-Xylulose5-phosphate + alpha-D-Ribose 5-phosphate <-> Glyceraldehyde3-phosphate + Sedoheptulose7-phosphate | cytosol | 2.2.1.1 | hpt:HPSAT_01800 | -
rxn00784_c: 2-Deoxy-D-Ribose-5-Phosphate Acetaldehyde-Lyase (D-Glyceraldehyde-3-Phosphate-Forming) | deoxyribose-5-phosphate <-> Acetaldehyde + Glyceraldehyde3-phosphate | cytosol | 4.1.2.4 | tid:Thein_0176 | -
rxn33318_c: Transaldolase | Glyceraldehyde3-phosphate + Sedoheptulose7-phosphate <-> D-fructose-6-phosphate + D-Erythrose4-phosphate | cytosol | 2.2.1.2 | hhp:HPSH112_07570 | -
rxn27536_c: D-Fructose 6-phosphate:D-glyceraldehyde-3-phosphate glycolaldehyde transferase | D-Xylulose5-phosphate + D-Erythrose4-phosphate <-> Glyceraldehyde3-phosphate + 6-O-phosphonato-beta-D-fructofuranose | cytosol | 2.2.1.1 | hpt:HPSAT_01800 | -
rxn03884_c: 2-Dehydro-3-Deoxy-D-Gluconate-6-Phosphate D-Glyceraldehyde-3-Phosphate-Lyase | 2-Keto-3-deoxy-6-phosphogluconate <-> Pyruvate + Glyceraldehyde3-phosphate | cytosol | 4.1.2.-, 4.1.2.14 | hpt:HPSAT_05250 | -
rxn01986_c: 2-Deoxy-D-ribose 1-phosphate 1,5-phosphomutase | deoxyribose-1-phosphate <-> deoxyribose-5-phosphate | cytosol | 5.4.2.7 | hpt:HPSAT_05690 | -
rxn38115_c: 6-phosphoglucose dehydrogenase | NADP + beta-D-Glucose 6-phosphate <-> NADPH + H+ + 6-phospho-D-glucono-1-5-lactone | cytosol | 1.1.1.49 | hpt:HPSAT_05260 | -
rxn19018_c: 6-Phosphogluconolactonase | 6-phospho-D-glucono-1-5-lactone + H2O <-> 6-Phospho-D-gluconate + H+ | cytosol | 3.1.1.31 | hpt:HPSAT_05265 | -
rxn15296_c: 6-Phospho-D-gluconate hydro-lyase(2-dehydro-3-deoxy-6-phospho-D-gluconate-forming) | 6-Phospho-D-gluconate -> 2-Dehydro-3-deoxy-D-galactonate 6-phosphate + H2O | cytosol | 4.2.1.12 | hpt:HPSAT_05255 | -
rxn38009_c: Phosphogluconate Dehydrogenase (Decarboxylating) | NADP + 6-Phospho-D-gluconate <-> NADPH + CO2 + D-Ribulose5-phosphate | cytosol | 1.1.1.351, 1.1.1.44 | snu:SPNA45_01674 | -
rxn28146_c: Erythrose-4-Phosphate Epimerase | D-Ribulose5-phosphate <-> D-Xylulose5-phosphate | cytosol | 5.1.3.1 | hpt:HPSAT_07475 | -
rxn38284_c: 5-phosphoribose isomerase | ribose-5-phosphate <-> D-Ribulose5-phosphate | cytosol | 5.3.1.6 | hhp:HPSH112_04160 | -

Genes: hpt:HPSAT_05265, hpt:HPSAT_03085, hpt:HPSAT_06165, hpt:HPSAT_05690, stur:STURON_00823, tid:Thein_0176, hpt:HPSAT_05255, hpt:HPSAT_07475, snu:SPNA45_01674, hhp:HPSH112_07570, hpt:HPSAT_05250, hpt:HPSAT_05260, hpt:HPSAT_01800, hhp:HPSH112_04160